Butanoate metabolism in an organism or community that the file does not name
Subsystem of SRR9205627.asm1 (Gibbons-Lab/2021_microbiome_course_data), a genome-scale metabolic model of an organism or community that the file does not name. It holds 17 reactions and 15 genes.
The model file names no subsystems; reactions are grouped by the subsystem or pathway that their identifiers have in BiGG, VMH, KEGG or MetaCyc, so a group may be only a fragment of its pathway.

1. AAAN
   Acetaldehyde + Acetyl-CoA + H+ + NADH <=> S-acetoin + CoA + NAD+  (cytosol)
   Genes: k141_24_18 and k141_25_30

2. Alcohol dehydrogenase (butanol) NADP depnedent (ALCD4y), EC 1.1.1.-, 1.1.1.1, 1.1.1.188, 1.1.1.2, 1.1.1.21
   Butanol + NADP+ => Butanal + H+ + NADPH  (cytosol)
   Genes: k141_3_89

3. Butanol synthase (BTS), EC 1.1.1.-
   Butanal + H+ + NADH <=> 1-Butanol + NAD+  (cytosol)
   Genes: k141_3_89 or k141_41_67 or k141_59_78

4. Butanol synthase (NADPH) (BTS_nadph), EC 1.1.1.-, 1.1.1.1, 1.1.1.188, 1.1.1.2, 1.1.1.21
   Butanal + H+ + NADPH => 1-Butanol + NADP+  (cytosol)
   Genes: k141_3_89

5. 3-HYDROXYBUTYRATE-DEHYDROGENASE-RXN (BDH), EC 1.1.1.30
   (R)-3-Hydroxybutanoate + NAD+ <=> Acetoacetate + H+ + NADH  (cytosol)
   Genes: k141_94_19

6. R R  butanediol dehydrogenase (BTDD_RR), EC 1.1.1.4
   R R 2 3 Butanediol + NAD+ <=> R Acetoin + H+ + NADH  (cytosol)
   Genes: k141_87_82 or k141_89_4

7. Acetoin dehydrogenase (ACTD), EC 1.1.1.303
   R Acetoin + NAD+ => Diacetyl + H+ + NADH  (cytosol)
   Genes: k141_94_19

8. ACTD_1
   Diacetyl + NADH + H+ => R Acetoin + NAD+  (cytosol)
   Genes: k141_3_93

9. Acetoin dehydrogenase (ACTDa)
   R Acetoin + NADP+ => Diacetyl + H+ + NADPH  (cytosol)
   Genes: k141_94_19

10. SAOR
   Diacetyl + NADH + H+ => S-acetoin + NAD+  (cytosol)
   Genes: k141_3_93

11. Butyrate kinase (BUTKr), EC 2.7.2.7
   ATP + Butyrate (n-C4:0) <=> ADP + Butanoyl phosphate  (cytosol)
   Genes: k141_28_39

12. Phosphate butyryltransferase (PBUTT), EC 2.3.1.19
   Butanoyl-CoA + Phosphate <=> Butanoyl phosphate + CoA  (cytosol)
   Genes: k141_28_38 or k141_87_11

13. HCO3 equilibration reaction (HCO3E), EC 4.2.1.1
   CO2 + H2O <=> H+ + Bicarbonate  (cytosol)
   Genes: k141_109_22 or k141_24_23 (can also be spontaneous)

14. T2ECR
   Crotonoyl-CoA + H+ + NADPH => Butanoyl-CoA + NADP+  (cytosol)
   Genes: k141_73_3

15. BNOCA
   Butanoyl-CoA + H+ + NADPH => Butanal + CoA + NADP+  (cytosol)
   Genes: k141_3_89

16. Butyryl-coA reductase (NADH) (BTCOARx), EC 1.2.1.10, 1.2.1.57, 1.2.1.87
   Butanoyl-CoA + H+ + NADH => Butanal + CoA + NAD+  (cytosol)
   Genes: k141_3_89

17. VACOAI_2
   4 H+ + Vinylacetyl-CoA <=> Crotonyl-CoA  (cytosol)

Genes: k141_24_18, k141_25_30, k141_94_19, k141_3_93, k141_3_89, k141_87_82, k141_89_4, k141_41_67, k141_59_78, k141_28_39, k141_109_22, k141_24_23, k141_28_38, k141_87_11, k141_73_3